Cardiolipin Biosynthesis CL(a-15:0/16:0/i-22:0/i-24:0) (SMP0235128)

Organism: Homo sapiens
Category: Metabolite Pathway / Metabolic

Summary:
Cardiolipin (CL) is an important component of the inner mitochondrial membrane where it constitutes about 20% of the total lipid composition. It is essential for the optimal function of numerous enzymes that are involved in mitochondrial energy metabolism (Wikipedia). Cardiolipin biosynthesis occurs mainly in the mitochondria, but there also exists an alternative synthesis route for CDP-diacylglycerol that takes place in the endoplasmic reticulum. This second route may supplement this pathway. All membrane-localized enzymes are coloured dark green in the image. First, dihydroxyacetone phosphate (or glycerone phosphate) from glycolysis is used by the cytosolic enzyme glycerol-3-phosphate dehydrogenase [NAD(+)] to synthesize sn-glycerol 3-phosphate. Second, the mitochondrial outer membrane enzyme glycerol-3-phosphate acyltransferase esterifies an acyl-group to the sn-1 position of sn-glycerol 3-phosphate to form 1-acyl-sn-glycerol 3-phosphate (lysophosphatidic acid or LPA). Third, the enzyme 1-acyl-sn-glycerol-3-phosphate acyltransferase converts LPA into phosphatidic acid (PA or 1,2-diacyl-sn-glycerol 3-phosphate) by esterifying an acyl-group to the sn-2 position of the glycerol backbone. PA is then transferred to the inner mitochondrial membrane to continue cardiolipin synthesis. Fourth, magnesium-dependent phosphatidate cytidylyltransferase catalyzes the conversion of PA into CDP-diacylglycerol. Fifth, CDP-diacylglycerol--glycerol-3-phosphate 3-phosphatidyltransferase synthesizes phosphatidylglycerophosphate (PGP). Sixth, phosphatidylglycerophosphatase and protein-tyrosine phosphatase dephosphorylates PGP to form phosphatidylglycerol (PG). Last, cardiolipin synthase catalyzes the synthesis of cardiolipin by transferring a phosphatidyl group from a second CDP-diacylglycerol to PG. It requires a divalent metal cation cofactor.

Reactions among these elements:
1. Dihydroxyacetone phosphate + NADH => Glycerol 3-phosphate + NAD; catalysed by Glycerol-3-phosphate dehydrogenase [NAD(+)], cytoplasmic (GPD1)

Proteins:
Glycerol-3-phosphate dehydrogenase [NAD(+)], cytoplasmic (GPD1, P21695); 1-Acyl-sn-glycerol-3-phosphate acyltransferase epsilon (AGPAT5, Q9NUQ2); Phosphatidate cytidylyltransferase 2 (CDS2, O95674); CDP-diacylglycerol--glycerol-3-phosphate 3-phosphatidyltransferase, mitochondrial (PGS1, Q32NB8); Phosphatidylglycerophosphatase and protein-tyrosine phosphatase 1 (PTPMT1, Q8WUK0); Cardiolipin synthase (CRLS1, Q9UJA2); Glycerol-3-phosphate acyltransferase

Genes in the diagram:
GPAM

Metabolites:
Anteisopentadecanoyl-CoA; CDP-DG(i-22:0/i-24:0); Coenzyme A; Cytidine monophosphate; Cytidine triphosphate; Dihydroxyacetone phosphate; Glycerol 3-phosphate; Hydrogen Ion; NAD; NADH; PG(16:0/16:0); Phosphate; Pyrophosphate; Water

References:
PMID 16678169, PMID 21173190, PMID 22409430, PMID 16460752, PMID 24549054, PMID 7772607, PMID 14702039, PMID 17974005